Citric Acid Cycle in Lactobacillus intestinalis DSM 6629
Subsystem of EMBL GEMs Lactobacillus intestinalis DSM 6629, a genome-scale metabolic model of Lactobacillus intestinalis DSM 6629. It holds 3 reactions and 5 genes.
The model file names no subsystems; reactions are grouped by the subsystem or pathway that their identifiers have in BiGG, VMH, KEGG or MetaCyc, so a group may be only a fragment of its pathway.

1. Citrate lyase, EC 4.1.3.6
   Citrate -> Acetate + Oxaloacetate  (cytosol)
   Genes: citE and citD and WP_057811014.1

2. Malate dehydrogenase, EC 1.1.1.37
   L-Malate + NAD+ <-> H+ + NADH + Oxaloacetate  (cytosol)
   Genes: KBW87_RS08230

3. Fumarase, EC 4.2.1.2
   Fumarate + H2O <-> L-Malate  (cytosol)
   Genes: WP_057810987.1